Glycerolipid metabolism in Desulfitobacterium dehalogenans (strain ATCC 51507 / DSM 9161 / JW/IU-DC1)
Subsystem of Path2Models BMID000000142715, a genome-scale metabolic model of Desulfitobacterium dehalogenans (strain ATCC 51507 / DSM 9161 / JW/IU-DC1). It holds 8 reactions and 7 genes.
The model assigns no subsystems; reactions are grouped by the KEGG pathway of their KEGG reaction, so a group may be only a fragment of its pathway. Arrows are two-way because the pipeline did not curate directions.

reaction | equation | compartment | EC | gene rule | PMID
MNXR2756_i: ATP:(R)-glycerate 3-phosphotransferase | H(+) + 3-phospho-D-glycerate + ADP <-> D-glycerate + ATP | intracellular | 2.7.1.31 | Desde_2757 | -
MNXR57071_i: UDPglucose:1,2-diacylglycerol 3-D-glucosyltransferase | H(+) + UDP + 3-D-Glucosyl-1,2-diacylglycerol <-> UDP-D-glucose(2-) + 1,2-diacyl-sn-glycerol | intracellular | 2.4.1.157 | Desde_3753 | -
MNXR1417_i: ATP:1,2-diacylglycerol 3-phosphotransferase | H(+) + a 1,2-diacylglycerol-3-phosphate + ADP <-> ATP + 1,2-diacyl-sn-glycerol | intracellular | 2.7.1.107 | Desde_3643 | -
MNXR4097_i: 1,2-diacyl-sn-glycerol 3-phosphate phosphohydrolase | 1,2-diacyl-sn-glycerol + phosphate <-> a 1,2-diacylglycerol-3-phosphate + H2O | intracellular | 3.1.3.4, 3.1.3.81 | Desde_3643 | -
MNXR7806_i: acyl-CoA:1-acyl-sn-glycerol-3-phosphate 2-O-acyltransferase | a 1,2-diacylglycerol-3-phosphate + CoA <-> 1-acyl-sn-glycerol 3-phosphate + acyl-CoA | intracellular | 2.3.1.51 | Desde_2832 | -
MNXR6027_i: acyl-CoA:sn-glycerol-3-phosphate 1-O-acyltransferase | CoA + 1-acyl-sn-glycerol 3-phosphate <-> acyl-CoA + sn-glycerol 3-phosphate(2-) | intracellular | 2.3.1.15 | Desde_2826 or Desde_3282 | -
MNXR2771_i: ATP:glycerol 3-phosphotransferase | H(+) + sn-glycerol 3-phosphate(2-) + ADP <-> ATP + alditol | intracellular | 2.7.1.30 | Desde_4009 | -
MNXR2452_i: sn-glycerol-3-phosphate phosphohydrolase | H2O + sn-glycerol 3-phosphate(2-) <-> alditol + phosphate | intracellular | 3.1.3.21 | Desde_4009 | -